Microbial metabolism in diverse environments - Alkaliphilus metalliredigens (part 1 of 2)
KEGG pathway amt01120
Organism: Alkaliphilus metalliredigens (Prokaryotes > Bacteria > Clostridia > Alkaliphilus)
Derived from the reference map by orthology, which does not show that the pathway is active here.
Class: Pathway map

## Pentose phosphate pathway (Pentose phosphate cycle) (module M00004, complete in this genome)
1. beta-D-Glucose 6-phosphate <=> D-Glucono-1,5-lactone 6-phosphate. beta-D-Glucose 6-phosphate + NADP+ <=> D-Glucono-1,5-lactone 6-phosphate + NADPH + H+ (R02736, EC 1.1.1.363, 1.1.1.49). Catalysed by glucose-6-phosphate 1-dehydrogenase: Amet_3468. Alternatively: beta-D-Glucose 6-phosphate + NAD+ <=> D-Glucono-1,5-lactone 6-phosphate + NADH + H+ (R10907, EC 1.1.1.363). Catalysed by glucose-6-phosphate 1-dehydrogenase: Amet_3468.
2. D-Glucono-1,5-lactone 6-phosphate <=> 6-Phospho-D-gluconate. D-Glucono-1,5-lactone 6-phosphate + H2O <=> 6-Phospho-D-gluconate (R02035, EC 3.1.1.31). Catalysed by 6-phosphogluconolactonase: Amet_3470.
3. 6-Phospho-D-gluconate <=> D-Ribulose 5-phosphate. 6-Phospho-D-gluconate + NADP+ <=> D-Ribulose 5-phosphate + CO2 + NADPH + H+ (R01528, EC 1.1.1.44). Catalysed by 6-phosphogluconate dehydrogenase: Amet_3469. Alternatively: 6-Phospho-D-gluconate + NAD+ <=> D-Ribulose 5-phosphate + CO2 + NADH + H+ (R10221, EC 1.1.1.343). Catalysed by 6-phosphogluconate dehydrogenase: Amet_3469.
4. D-Ribulose 5-phosphate <=> D-Xylulose 5-phosphate (R01529, EC 5.1.3.1). Catalysed by ribulose-phosphate 3-epimerase: Amet_2777.
5. From the product of step 3: D-Ribulose 5-phosphate <=> D-Ribose 5-phosphate. D-Ribose 5-phosphate <=> D-Ribulose 5-phosphate (R01056, EC 5.3.1.6). Catalysed by ribose 5-phosphate isomerase B: Amet_0338.
6. D-Ribose 5-phosphate + D-Xylulose 5-phosphate <=> Sedoheptulose 7-phosphate + D-Glyceraldehyde 3-phosphate. Sedoheptulose 7-phosphate + D-Glyceraldehyde 3-phosphate <=> D-Ribose 5-phosphate + D-Xylulose 5-phosphate (R01641, EC 2.2.1.1). Catalysed by transketolase: Amet_4648.
7. Sedoheptulose 7-phosphate + D-Glyceraldehyde 3-phosphate <=> D-Erythrose 4-phosphate + D-Fructose 6-phosphate (R08575, EC 2.2.1.2). Catalysed by transaldolase: Amet_0319.
8. D-Erythrose 4-phosphate + D-Xylulose 5-phosphate <=> D-Fructose 6-phosphate + D-Glyceraldehyde 3-phosphate. D-Fructose 6-phosphate + D-Glyceraldehyde 3-phosphate <=> D-Erythrose 4-phosphate + D-Xylulose 5-phosphate (R01067, EC 2.2.1.1). Catalysed by transketolase: Amet_4648.
9. D-Fructose 6-phosphate <=> alpha-D-Glucose 6-phosphate. alpha-D-Glucose 6-phosphate <=> D-Fructose 6-phosphate (R13199, EC 5.3.1.9). Catalysed by glucose-6-phosphate isomerase: Amet_1375.
10. alpha-D-Glucose 6-phosphate <=> beta-D-Glucose 6-phosphate (R02739, EC 5.3.1.9). Catalysed by glucose-6-phosphate isomerase: Amet_1375.

## Galacturonate degradation, bacteria, galacturonate => pyruvate + glyceraldehyde-3P (module M00631, complete in this genome)
1. D-Galacturonate <=> D-Tagaturonate (R01983, EC 5.3.1.12). Catalysed by glucuronate isomerase: Amet_1291.
2. D-Tagaturonate <=> D-Altronate. D-Altronate + NAD+ <=> D-Tagaturonate + NADH + H+ (R02555, EC 1.1.1.58). Catalysed by tagaturonate reductase: Amet_0555.
3. D-Altronate <=> 2-Dehydro-3-deoxy-D-gluconate. D-Altronate <=> 2-Dehydro-3-deoxy-D-gluconate + H2O (R01540, EC 4.2.1.7). Catalysed by altronate hydrolase: Amet_0556.
4. 2-Dehydro-3-deoxy-D-gluconate <=> 2-Dehydro-3-deoxy-6-phospho-D-gluconate. ATP + 2-Dehydro-3-deoxy-D-gluconate <=> ADP + 2-Dehydro-3-deoxy-6-phospho-D-gluconate (R01541, EC 2.7.1.45). Catalysed by 2-dehydro-3-deoxygluconokinase: Amet_1262.
5. 2-Dehydro-3-deoxy-6-phospho-D-gluconate <=> Pyruvate + D-Glyceraldehyde 3-phosphate. 2-Dehydro-3-deoxy-6-phospho-D-gluconate <=> D-Glyceraldehyde 3-phosphate + Pyruvate (R05605, EC 4.1.2.14). Catalysed by 2-dehydro-3-deoxyphosphogluconate aldolase / (4S)-4-hydroxy-2-oxoglutarate aldolase: Amet_1261.

## Phosphate acetyltransferase-acetate kinase pathway, acetyl-CoA => acetate (module M00579, complete in this genome)
1. Acetyl-CoA <=> Acetyl phosphate. Acetyl-CoA + Orthophosphate <=> CoA + Acetyl phosphate (R00230, EC 2.3.1.8). Catalysed by putative phosphotransacetylase: Amet_2898, Amet_3823.
2. Acetyl phosphate <=> Acetate. ATP + Acetate <=> ADP + Acetyl phosphate (R00315, EC 2.7.2.1). Catalysed by acetate kinase: Amet_2763.

## Reductive pentose phosphate cycle (Calvin cycle) (module M00165, partly present)
1. CO2 + D-Ribulose 1,5-bisphosphate <=> 3-Phospho-D-glycerate. Reaction R00024. No gene is listed for this step.
2. 3-Phospho-D-glycerate <=> 3-Phospho-D-glyceroyl phosphate. ATP + 3-Phospho-D-glycerate <=> ADP + 3-Phospho-D-glyceroyl phosphate (R01512, EC 2.7.2.3). Catalysed by phosphoglycerate kinase: Amet_3579.
3. 3-Phospho-D-glyceroyl phosphate <=> D-Glyceraldehyde 3-phosphate. D-Glyceraldehyde 3-phosphate + Orthophosphate + NAD+ <=> 3-Phospho-D-glyceroyl phosphate + NADH + H+ (R01061, EC 1.2.1.12). Catalysed by glyceraldehyde 3-phosphate dehydrogenase (phosphorylating): Amet_3580, Amet_3679.
4. D-Glyceraldehyde 3-phosphate <=> Glycerone phosphate (R01015, EC 5.3.1.1). Catalysed by triosephosphate isomerase (TIM): Amet_3578.
5. D-Glyceraldehyde 3-phosphate + Glycerone phosphate <=> D-Fructose 1,6-bisphosphate. D-Fructose 1,6-bisphosphate <=> Glycerone phosphate + D-Glyceraldehyde 3-phosphate (R01068, EC 4.1.2.13). Catalysed by fructose-bisphosphate aldolase, class II: Amet_3675.
6. D-Fructose 1,6-bisphosphate <=> D-Fructose 6-phosphate. D-Fructose 1,6-bisphosphate + H2O <=> D-Fructose 6-phosphate + Orthophosphate (R00762, EC 3.1.3.11). Catalysed by fructose-1,6-bisphosphatase II: Amet_0321, Amet_0322; fructose-1,6-bisphosphatase III: Amet_0977.
7. D-Fructose 6-phosphate + D-Glyceraldehyde 3-phosphate <=> D-Erythrose 4-phosphate + D-Xylulose 5-phosphate. Reaction R01067 (Amet_4648), as in step 8 of module M00004.
8. D-Erythrose 4-phosphate + Glycerone phosphate <=> Sedoheptulose 1,7-bisphosphate. Sedoheptulose 1,7-bisphosphate <=> Glycerone phosphate + D-Erythrose 4-phosphate (R01829, EC 4.1.2.13). Catalysed by fructose-bisphosphate aldolase, class II: Amet_3675.
9. From the product of step 7: D-Erythrose 4-phosphate + D-Fructose 6-phosphate <=> Sedoheptulose 7-phosphate + D-Glyceraldehyde 3-phosphate. Reaction R08575 (Amet_0319), as in step 7 of module M00004.
10. From the product of step 8: Sedoheptulose 1,7-bisphosphate <=> Sedoheptulose 7-phosphate. Reaction R01845. No gene is listed for this step.
11. Sedoheptulose 7-phosphate + D-Glyceraldehyde 3-phosphate <=> D-Ribose 5-phosphate + D-Xylulose 5-phosphate. Reaction R01641 (Amet_4648), as in step 6 of module M00004.
12. D-Ribose 5-phosphate <=> D-Ribulose 5-phosphate. Reaction R01056 (Amet_0338), as in step 5 of module M00004.
13. From the product of step 11: D-Xylulose 5-phosphate <=> D-Ribulose 5-phosphate. Reaction R01529 (Amet_2777), as in step 4 of module M00004.
14. D-Ribulose 5-phosphate <=> D-Ribulose 1,5-bisphosphate. Reaction R01523. No gene is listed for this step.

## Reductive citrate cycle (Arnon-Buchanan cycle) (module M00173, partly present)
1. Acetyl-CoA <=> Pyruvate. 2 Reduced ferredoxin + Acetyl-CoA + CO2 + 2 H+ <=> 2 Oxidized ferredoxin + Pyruvate + CoA (R01196, EC 1.2.7.1, 1.2.7.11). Catalysed by 2-oxoglutarate/2-oxoacid ferredoxin oxidoreductase subunit alpha: Amet_1199, Amet_1213, Amet_2634, Amet_4305, Amet_4429; 2-oxoglutarate/2-oxoacid ferredoxin oxidoreductase subunit beta: Amet_1198, Amet_1212, Amet_2633, Amet_4304, Amet_4428; pyruvate-ferredoxin/flavodoxin oxidoreductase: Amet_1676, Amet_4657. Alternatively: Pyruvate + CoA + Oxidized flavodoxin <=> Acetyl-CoA + CO2 + Reduced flavodoxin (R10866, EC 1.2.8.1). Catalysed by pyruvate-ferredoxin/flavodoxin oxidoreductase: Amet_1676, Amet_4657.
2. Pyruvate <=> Phosphoenolpyruvate. ATP + Pyruvate + Orthophosphate <=> AMP + Phosphoenolpyruvate + Diphosphate (R00206, EC 2.7.9.1). Catalysed by pyruvate, orthophosphate dikinase: Amet_3019.
3. Phosphoenolpyruvate <=> Oxaloacetate. Reaction R00345. No gene is listed for this step.
Alternative to steps 2-3: Pyruvate <=> Oxaloacetate. ATP + Pyruvate + HCO3- <=> ADP + Orthophosphate + Oxaloacetate (R00344, EC 6.4.1.1). Catalysed by pyruvate carboxylase: Amet_0579.
4. Oxaloacetate <=> (S)-Malate. Reaction R00342. No gene is listed for this step.
5. (S)-Malate <=> Fumarate. (S)-Malate <=> Fumarate + H2O (R01082, EC 4.2.1.2). Catalysed by fumarate hydratase subunit alpha: Amet_3413; fumarate hydratase subunit beta: Amet_3412.
6. Fumarate <=> Succinate. Reaction R02164 or R00402. No gene is listed for this step.
7. Succinate <=> Succinyl-CoA. ATP + Succinate + CoA <=> ADP + Orthophosphate + Succinyl-CoA (R00405, EC 6.2.1.5). Catalysed by succinyl-CoA synthetase alpha subunit: Amet_0485; succinyl-CoA synthetase beta subunit: Amet_0484.
8. Succinyl-CoA <=> 2-Oxoglutarate. 2 Reduced ferredoxin + Succinyl-CoA + CO2 + 2 H+ <=> 2 Oxidized ferredoxin + 2-Oxoglutarate + CoA (R01197, EC 1.2.7.11, 1.2.7.3). Catalysed by 2-oxoglutarate/2-oxoacid ferredoxin oxidoreductase subunit alpha: Amet_1199, Amet_1213, Amet_2634, Amet_4305, Amet_4429; 2-oxoglutarate/2-oxoacid ferredoxin oxidoreductase subunit beta: Amet_1198, Amet_1212, Amet_2633, Amet_4304, Amet_4428; 2-oxoglutarate ferredoxin oxidoreductase subunit delta: Amet_2635, Amet_4306, Amet_4430; 2-oxoglutarate ferredoxin oxidoreductase subunit gamma: Amet_2632, Amet_4303, Amet_4427.
9. 2-Oxoglutarate <=> Isocitrate. Reaction R00267. No gene is listed for this step.
10. Isocitrate <=> cis-Aconitate. Isocitrate <=> cis-Aconitate + H2O (R01900, EC 4.2.1.3). Catalysed by aconitate hydratase A / 2-methylisocitrate dehydratase: Amet_1320.
11. cis-Aconitate <=> Citrate. Citrate <=> cis-Aconitate + H2O (R01325, EC 4.2.1.3). Catalysed by aconitate hydratase A / 2-methylisocitrate dehydratase: Amet_1320.
12. Citrate <=> (3S)-Citryl-CoA. Reaction R01322. No gene is listed for this step.
13. (3S)-Citryl-CoA <=> Oxaloacetate + Acetyl-CoA. Reaction R00354. No gene is listed for this step.

## Reductive acetyl-CoA pathway (Wood-Ljungdahl pathway) (module M00377, partly present)
1. CO2 <=> CO. CO + H2O + 2 Oxidized ferredoxin <=> CO2 + 2 Reduced ferredoxin + 2 H+ (R07157, EC 1.2.7.4). Catalysed by anaerobic carbon-monoxide dehydrogenase iron sulfur subunit: Amet_3158, Amet_3765; anaerobic carbon-monoxide dehydrogenase catalytic subunit: Amet_1177, Amet_2016, Amet_3764.
2. From the substrate of step 1: CO2 <=> Formate. Reaction R00134 or R12754. No gene is listed for this step.
3. Formate + Tetrahydrofolate <=> 10-Formyltetrahydrofolate. Tetrahydrofolate + Formate + ATP <=> ADP + Orthophosphate + 10-Formyltetrahydrofolate (R00943, EC 6.3.4.3). Catalysed by formate--tetrahydrofolate ligase: Amet_2018, Amet_4585.
4. 10-Formyltetrahydrofolate <=> 5,10-Methenyltetrahydrofolate. 5,10-Methenyltetrahydrofolate + H2O <=> 10-Formyltetrahydrofolate + H+ (R01655, EC 3.5.4.9). Catalysed by methylenetetrahydrofolate dehydrogenase (NADP+) / methenyltetrahydrofolate cyclohydrolase: Amet_2020.
5. 5,10-Methenyltetrahydrofolate <=> 5,10-Methylenetetrahydrofolate. 5,10-Methylenetetrahydrofolate + NADP+ <=> 5,10-Methenyltetrahydrofolate + NADPH (R01220, EC 1.5.1.5). Catalysed by methylenetetrahydrofolate dehydrogenase (NADP+) / methenyltetrahydrofolate cyclohydrolase: Amet_2020.
6. 5,10-Methylenetetrahydrofolate <=> 5-Methyltetrahydrofolate. 5-Methyltetrahydrofolate + NAD+ <=> 5,10-Methylenetetrahydrofolate + NADH + H+ (R07168, EC 1.5.1.54). Catalysed by methylenetetrahydrofolate reductase (NADH): Amet_2022, Amet_3375.
7. CO + 5-Methyltetrahydrofolate <=> Tetrahydrofolate + Acetyl-CoA. 5-Methyltetrahydrofolate + Co(I) corrinoid protein + H+ <=> Methyl-Co(III) corrinoid protein + Tetrahydrofolate (R02289, EC 2.1.1.258). Catalysed by 5-methyltetrahydrofolate corrinoid/iron sulfur protein methyltransferase: Amet_2027, Amet_2085, Amet_2092. Then: Acetyl-CoA + Co(I) corrinoid protein + H+ <=> CO + Methyl-Co(III) corrinoid protein + CoA (R08433, EC 2.3.1.169). Catalysed by acetyl-CoA synthase: Amet_2028. Alternatively: Tetrahydrofolate + Acetyl-CoA <=> 5-Methyltetrahydrofolate + CoA + CO (R10243, EC 2.1.1.258, 2.3.1.169). Catalysed by acetyl-CoA decarbonylase/synthase, CODH/ACS complex subunit delta: Amet_2025; acetyl-CoA decarbonylase/synthase, CODH/ACS complex subunit gamma: Amet_2026; acetyl-CoA synthase: Amet_2028; 5-methyltetrahydrofolate corrinoid/iron sulfur protein methyltransferase: Amet_2027, Amet_2085, Amet_2092.

## Assimilatory sulfate reduction, sulfate => H2S (module M00176, partly present)
1. Sulfate <=> Adenylyl sulfate. ATP + Sulfate <=> Diphosphate + Adenylyl sulfate (R00529, EC 2.7.7.4). Catalysed by bifunctional enzyme CysN/CysC: Amet_3492; sulfate adenylyltransferase subunit 2: Amet_3493.
2. Adenylyl sulfate <=> 3'-Phosphoadenylyl sulfate. ATP + Adenylyl sulfate <=> ADP + 3'-Phosphoadenylyl sulfate (R00509, EC 2.7.1.25). Catalysed by adenylylsulfate kinase: Amet_3496; bifunctional enzyme CysN/CysC: Amet_3492.
3. 3'-Phosphoadenylyl sulfate <=> Sulfite. Reaction R02021. No gene is listed for this step.
4. Sulfite <=> Hydrogen sulfide. Hydrogen sulfide + 6 Oxidized ferredoxin + 3 H2O <=> Sulfite + 6 Reduced ferredoxin + 6 H+ (R00859, EC 1.8.7.1). Catalysed by sulfite reductase (ferredoxin): Amet_3499.

## Further reactions
Propenoyl-CoA <=> Propanoyl-CoA. Propanoyl-CoA + NADP+ <=> Propenoyl-CoA + NADPH + H+ (R00919, EC 1.3.1.-). Catalysed by acrylyl-CoA reductase (NADPH): Amet_1700.
(S)-Methylmalonyl-CoA <=> (R)-Methylmalonyl-CoA. (R)-Methylmalonyl-CoA <=> (S)-Methylmalonyl-CoA (R02765, EC 5.1.99.1). Catalysed by methylmalonyl-CoA/ethylmalonyl-CoA epimerase: Amet_4539.
(R)-Methylmalonyl-CoA <=> Succinyl-CoA (R00833, EC 5.4.99.2). Catalysed by methylmalonyl-CoA mutase, N-terminal domain: Amet_4542; methylmalonyl-CoA mutase, C-terminal domain: Amet_4541.
Acetoacetyl-CoA <=> Acetyl-CoA. 2 Acetyl-CoA <=> CoA + Acetoacetyl-CoA (R00238, EC 2.3.1.9). Catalysed by acetyl-CoA C-acetyltransferase: Amet_4630.
Catechol <=> 2-Hydroxymuconate semialdehyde. Catechol + Oxygen <=> 2-Hydroxymuconate semialdehyde (R00816, EC 1.13.11.2). Catalysed by catechol 2,3-dioxygenase: Amet_4725.
Acetaldehyde <=> Acetyl-CoA. Acetaldehyde + CoA + NAD+ <=> Acetyl-CoA + NADH + H+ (R00228, EC 1.2.1.10). Catalysed by acetaldehyde dehydrogenase (acetylating): Amet_0259, Amet_3824.
4-Methylcatechol <=> 2-Hydroxy-5-methyl-cis,cis-muconic semialdehyde. 4-Methylcatechol + Oxygen <=> 2-Hydroxy-5-methyl-cis,cis-muconic semialdehyde (R05295, EC 1.13.11.2). Catalysed by catechol 2,3-dioxygenase: Amet_4725.
(R)-3-Hydroxybutanoyl-CoA <=> Crotonoyl-CoA. (R)-3-Hydroxybutanoyl-CoA <=> Crotonoyl-CoA + H2O (R03027, EC 4.2.1.55). Catalysed by 3-hydroxybutyryl-CoA dehydratase: Amet_3092.
(2S)-Ethylmalonyl-CoA <=> (2R)-Ethylmalonyl-CoA (R09979, EC 5.1.99.1). Catalysed by methylmalonyl-CoA/ethylmalonyl-CoA epimerase: Amet_4539.
2-Oxoglutarate <=> L-Glutamate. L-Glutamate + NADP+ + H2O <=> 2-Oxoglutarate + Ammonia + NADPH + H+ (R00248, EC 1.4.1.13). Catalysed by glutamate synthase (NADPH) large chain: Amet_3397; glutamate synthase (NADPH) small chain: Amet_0679.
L-Glutamate <=> L-threo-3-Methylaspartate. L-threo-3-Methylaspartate <=> L-Glutamate (R00262, EC 5.4.99.1). Catalysed by methylaspartate mutase sigma subunit: Amet_3416; methylaspartate mutase epsilon subunit: Amet_3415.
L-threo-3-Methylaspartate <=> Mesaconate. L-threo-3-Methylaspartate <=> Mesaconate + Ammonia (R03696, EC 4.3.1.2). Catalysed by methylaspartate ammonia-lyase: Amet_3414.
5-Aminopentanoate <=> 5-Oxopentanoate. 5-Aminopentanoate + 2-Oxoglutarate <=> 5-Oxopentanoate + L-Glutamate (R02274, EC 2.6.1.48). Catalysed by 4-aminobutyrate aminotransferase / (S)-3-amino-2-methylpropionate transaminase / 5-aminovalerate transaminase: Amet_0697.
5-Oxopentanoate <=> Glutarate. 5-Oxopentanoate + NAD+ + H2O <=> Glutarate + NADH + H+ (R02401, EC 1.2.1.20). Catalysed by succinate-semialdehyde dehydrogenase / glutarate-semialdehyde dehydrogenase: Amet_4338.
Glycine <=> L-Serine. 5,10-Methylenetetrahydrofolate + Glycine + H2O <=> Tetrahydrofolate + L-Serine (R00945, EC 2.1.2.1). Catalysed by glycine hydroxymethyltransferase: Amet_2365, Amet_3116.
Hydroxypyruvate <=> D-Glycerate. D-Glycerate + NAD+ <=> Hydroxypyruvate + NADH + H+ (R01388, EC 1.1.1.29). Catalysed by glycerate dehydrogenase: Amet_2953.
D-Glycerate <=> 2-Phospho-D-glycerate. D-Glycerate + ATP <=> 2-Phospho-D-glycerate + ADP (R08572, EC 2.7.1.165). Catalysed by glycerate 2-kinase: Amet_0678.
2-Phospho-D-glycerate <=> Phosphoenolpyruvate. 2-Phospho-D-glycerate <=> Phosphoenolpyruvate + H2O (R00658, EC 4.2.1.11). Catalysed by enolase 1/2/3: Amet_3576.
(3S)-3-Hydroxyadipyl-CoA <=> 3-Oxoadipyl-CoA. (3S)-3-Hydroxyadipyl-CoA + NAD+ <=> 3-Oxoadipyl-CoA + NADH + H+ (R06941, EC 1.1.1.157). Catalysed by 3-hydroxybutyryl-CoA dehydrogenase: Amet_4523.
CO2 <=> Formylmethanofuran. Formylmethanofuran + 2 Oxidized ferredoxin + H2O <=> Methanofuran + 2 Reduced ferredoxin + CO2 + 2 H+ (R03015, EC 1.2.7.12). Catalysed by formylmethanofuran dehydrogenase subunit E: Amet_1509.
Acetyl-CoA <=> 5-Methyl-5,6,7,8-tetrahydromethanopterin. Acetyl-CoA + 5,6,7,8-Tetrahydromethanopterin <=> CoA + 5-Methyl-5,6,7,8-tetrahydromethanopterin + CO (R09096). Catalysed by acetyl-CoA decarbonylase/synthase, CODH/ACS complex subunit delta: Amet_2025; acetyl-CoA decarbonylase/synthase, CODH/ACS complex subunit gamma: Amet_2026.
Cadaverine <=> 5-Aminopentanal. Cadaverine + 2-Oxoglutarate <=> 5-Aminopentanal + L-Glutamate (R12214, EC 2.6.1.82). Catalysed by putrescine aminotransferase: Amet_4317.
Maleic acid <=> Fumarate (R01087, EC 5.2.1.1). Catalysed by maleate isomerase: Amet_1195.
D-Glyceraldehyde <=> D-Glycerate. D-Glyceraldehyde + H2O + Oxidized ferredoxin <=> D-Glycerate + H+ + Reduced ferredoxin (R08571, EC 1.2.7.5). Catalysed by aldehyde:ferredoxin oxidoreductase: Amet_0699, Amet_3157, Amet_4643.
L-Aspartate <=> 4-Phospho-L-aspartate. ATP + L-Aspartate <=> ADP + 4-Phospho-L-aspartate (R00480, EC 2.7.2.4). Catalysed by aspartate kinase: Amet_0935, Amet_3194, Amet_3407.
4-Phospho-L-aspartate <=> L-Aspartate 4-semialdehyde. L-Aspartate 4-semialdehyde + Orthophosphate + NADP+ <=> 4-Phospho-L-aspartate + NADPH + H+ (R02291, EC 1.2.1.11). Catalysed by aspartate-semialdehyde dehydrogenase: Amet_3198.
D-Fructose 6-phosphate <=> D-Fructose 1,6-bisphosphate. ATP + D-Fructose 6-phosphate <=> ADP + D-Fructose 1,6-bisphosphate (R00756, EC 2.7.1.11). Catalysed by 6-phosphofructokinase 1: Amet_4069.
2-Oxo-2,3-dihydrofuran-5-acetate <=> 3-Oxoadipate. 2-Oxo-2,3-dihydrofuran-5-acetate + H2O <=> 3-Oxoadipate (R02991, EC 3.1.1.24). Catalysed by 3-oxoadipate enol-lactonase: Amet_1907.
Adenylyl sulfate <=> Sulfite. AMP + Sulfite + FAD <=> Adenylyl sulfate + FADH2 (R08553, EC 1.8.99.2). Catalysed by adenylylsulfate reductase, subunit A: Amet_3495; adenylylsulfate reductase, subunit B: Amet_3494.
Ectoine <=> N(alpha)-Acetyl-L-2,4-diaminobutyrate. Ectoine + H2O <=> N(alpha)-Acetyl-L-2,4-diaminobutyrate (R09800, EC 3.5.4.44). Catalysed by ectoine hydrolase: Amet_1194.
CO <=> Acetyl-CoA. Acetyl-CoA + Tetrahydrosarcinapterin <=> CoA + 5-Methyl-H4SPT + CO (R10219). Catalysed by acetyl-CoA decarbonylase/synthase, CODH/ACS complex subunit delta: Amet_2025; acetyl-CoA decarbonylase/synthase, CODH/ACS complex subunit gamma: Amet_2026.
